One subsystem of bin60.mdl (vicru93/Community-scale-metabolic-modelling-in-AD), a genome-scale metabolic model of an organism or community that the file does not name: 12 reactions and 14 genes.
The model file names no subsystems; reactions are grouped by the subsystem or pathway that their identifiers have in BiGG, VMH, KEGG or MetaCyc, so a group may be only a fragment of its pathway.

reaction | equation | compartment | EC | gene rule | PMID
dimethyallyl diphosphate:NADP+ oxidoreductase | NADPH + H+ + 1-Hydroxy-2-methyl-2-butenyl 4-diphosphate => H2O + NADP + DMAPP | cytosol | 1.17.1.2 | bin60.fa_assembly.RAST.CDS.3992_mRNA and bin60.fa_assembly.RAST.CDS.3992 | -
Dimethylallyl-diphosphate:isopentenyl-diphosphate | Isopentenyldiphosphate + DMAPP => PPi + H+ + Geranyldiphosphate | cytosol | 2.5.1.1 | - | -
Geranyl-diphosphate:isopentenyl-diphosphate geranyltrans-transferase | Isopentenyldiphosphate + Geranyldiphosphate => PPi + H+ + Farnesyldiphosphate | cytosol | 2.5.1.10 | bin60.fa_assembly.RAST.CDS.265_mRNA and bin60.fa_assembly.RAST.CDS.265 | -
(2E,6E)-farnesyl-diphosphate:isopentenyl-diphosphate farnesyltranstransferase (adding 3 isopentenyl units) | 3 Isopentenyldiphosphate + Farnesyldiphosphate => 3 PPi + 3 H+ + all-trans-Hexaprenyl diphosphate | cytosol | 2.5.1.83 | - | -
1-Deoxy-D-xylulose-5-phosphate isomeroreductase | NADP + 2-C-methyl-D-erythritol4-phosphate <=> NADPH + H+ + 1-deoxy-D-xylulose5-phosphate | cytosol | 1.1.1.267 | bin60.fa_assembly.RAST.CDS.268_mRNA and bin60.fa_assembly.RAST.CDS.268 | -
(R)-Mevalonate:NADP+ oxidoreductase (CoA acylating) | 2 NADPH + 2 H+ + HMG-CoA => 2 NADP + CoA + Mevalonic acid | cytosol | 1.1.1.34 | bin60.fa_assembly.RAST.CDS.2995 and bin60.fa_assembly.RAST.CDS.2995_mRNA | -
1-hydroxy-2-methyl-2-(E)-butenyl 4-diphosphate reductase (dmpp) | NADH + H+ + 1-Hydroxy-2-methyl-2-butenyl 4-diphosphate => H2O + NAD + DMAPP | cytosol | 1.17.1.2 | (bin60.fa_assembly.RAST.CDS.3992_mRNA and bin60.fa_assembly.RAST.CDS.3992) or bin60.fa_assembly.RAST.CDS.3992 | -
isopentenyl-diphosphate:NAD+ oxidoreductase | NADH + H+ + 1-Hydroxy-2-methyl-2-butenyl 4-diphosphate => H2O + NAD + Isopentenyldiphosphate | cytosol | 1.17.1.2 | bin60.fa_assembly.RAST.CDS.3992_mRNA and bin60.fa_assembly.RAST.CDS.3992 | -
CTP: 2-C-Methyl-D-erythritol 4-phosphate cytidylyltransferase | CTP + 2-C-methyl-D-erythritol4-phosphate => PPi + 4--cytidine5-diphospho-2-C-methyl-D-erythritol | cytosol | 2.7.7.60 | bin60.fa_assembly.RAST.CDS.266_mRNA and bin60.fa_assembly.RAST.CDS.266 | -
ATP:4-(Cytidine 5'-diphospho)-2-C-methyl-D-erythritol 2-phosphotransferase | ATP + 4--cytidine5-diphospho-2-C-methyl-D-erythritol => ADP + H+ + 2-phospho-4--cytidine5-diphospho-2-C-methyl-D-erythritol | cytosol | 2.7.1.148 | bin60.fa_assembly.RAST.CDS.267_mRNA and bin60.fa_assembly.RAST.CDS.267 | -
2-Phospho-4-(cytidine 5'-diphospho)-2-C-methyl-D-erythritol CMP-lyase (cyclizing) | 2-phospho-4--cytidine5-diphospho-2-C-methyl-D-erythritol <=> CMP + 2-C-methyl-D-erythritol2-4-cyclodiphosphate | cytosol | 4.6.1.12 | bin60.fa_assembly.RAST.CDS.269 and bin60.fa_assembly.RAST.CDS.269_mRNA | -
isopentenyl-diphosphate:NAD(P)+ oxidoreductase | NADPH + H+ + 1-Hydroxy-2-methyl-2-butenyl 4-diphosphate => H2O + NADP + Isopentenyldiphosphate | cytosol | 1.17.1.2 | (bin60.fa_assembly.RAST.CDS.3992_mRNA and bin60.fa_assembly.RAST.CDS.3992) or bin60.fa_assembly.RAST.CDS.3992 | -

Subsystem: Terpenoid backbone biosynthesis